One subsystem of Path2Models BMID000000141982, a genome-scale metabolic model of Wolinella succinogenes (strain ATCC 29543 / DSM 1740 / LMG 7466 / NCTC 11488 / FDC 602W): 1 reaction and 1 gene.
The model assigns no subsystems; reactions are grouped by the KEGG pathway of their KEGG reaction, so a group may be only a fragment of its pathway. Arrows are two-way because the pipeline did not curate directions.

- (3E)-2-oxohex-3-enedioate <-> (3E)-2-oxohex-3-enedioate in the intracellular. R03966 (EC 5.3.2.-, 5.3.2.6), encoded by WS1461. KEGG R03966.

Subsystem: Dioxin degradation